Tyrosine, Tryptophan, and Phenylalanine Metabolism in Escherichia coli str. K-12 substr. MG1655
Subsystem of arg_ana (SBRG/MetPath), a genome-scale metabolic model of Escherichia coli str. K-12 substr. MG1655. It holds 23 reactions and 24 genes.

reaction | equation | compartment | EC | gene rule | PMID
DDPA: 3-deoxy-D-arabino-heptulosonate 7-phosphate synthetase | D-Erythrose 4-phosphate + H2O + Phosphoenolpyruvate → 2-Dehydro-3-deoxy-D-arabino-heptonate 7-phosphate + Phosphate | cytosol | 2.5.1.54 | aroF [b2601] or aroG [b0754] or aroH [b1704] | -
DHQS: 3-dehydroquinate synthase | 2-Dehydro-3-deoxy-D-arabino-heptonate 7-phosphate → 3-Dehydroquinate + Phosphate | cytosol | 4.2.3.4 | aroB [b3389] | -
DHQTi: 3-dehydroquinate dehydratase, irreversible | 3-Dehydroquinate → 3-Dehydroshikimate + H2O | cytosol | 4.2.1.10 | aroD [b1693] | -
SHK3Dr: Shikimate dehydrogenase | 3-Dehydroshikimate + H+ + NADPH ⇌ NADP+ + Shikimate | cytosol | 1.1.1.25, 1.1.1.282 | ydiB [b1692] or aroE [b3281] | -
SHKK: Shikimate kinase | ATP + Shikimate → ADP + H+ + Shikimate 5-phosphate | cytosol | 2.7.1.71 | aroK [b3390] or aroL [b0388] | -
PSCVT: 3-phosphoshikimate 1-carboxyvinyltransferase | Phosphoenolpyruvate + Shikimate 5-phosphate ⇌ 5-O-(1-Carboxyvinyl)-3-phosphoshikimate + Phosphate | cytosol | 2.5.1.19 | aroA [b0908] | -
CHORS: Chorismate synthase | 5-O-(1-Carboxyvinyl)-3-phosphoshikimate → Chorismate + Phosphate | cytosol | 4.2.3.5 | aroC [b2329] | -
ANS: Anthranilate synthase | Chorismate + L-Glutamine → Anthranilate + L-Glutamate + H+ + Pyruvate | cytosol | 4.1.3.27 | trpD [b1263] and trpE [b1264] | -
ACANTHAT: Acetyl-CoA:anthranilate acetyltransferase | Acetyl-CoA + Anthranilate → N-Acetylanthranilate + CoA | cytosol | - | nhoA [b1463] | -
ANPRT: Anthranilate phosphoribosyltransferase | Anthranilate + 5-Phospho-alpha-D-ribose 1-diphosphate → Diphosphate + N-(5-Phospho-D-ribosyl)anthranilate | cytosol | 2.4.2.18 | trpD [b1263] | -
PRAIi: Phosphoribosylanthranilate isomerase (irreversible) | N-(5-Phospho-D-ribosyl)anthranilate → 1-(2-Carboxyphenylamino)-1-deoxy-D-ribulose 5-phosphate | cytosol | 5.3.1.24 | trpC [b1262] | -
IGPS: Indole-3-glycerol-phosphate synthase | 1-(2-Carboxyphenylamino)-1-deoxy-D-ribulose 5-phosphate + H+ → C'-(3-Indolyl)-glycerol 3-phosphate + CO2 + H2O | cytosol | 4.1.1.48 | trpC [b1262] | -
TRPS1: Tryptophan synthase (indoleglycerol phosphate) | C'-(3-Indolyl)-glycerol 3-phosphate + L-Serine → Glyceraldehyde 3-phosphate + H2O + L-Tryptophan | cytosol | 4.2.1.20 | trpA [b1260] and trpB [b1261] | -
TRPAS2: Tryptophanase (L-tryptophan) | H2O + L-Tryptophan ⇌ Indole + Ammonium + Pyruvate | cytosol | 4.1.99.1 | tnaA [b3708] | -
TRPS2: Tryptophan synthase (indole) | Indole + L-Serine → H2O + L-Tryptophan | cytosol | 4.2.1.122, 4.2.1.20 | trpA [b1260] and trpB [b1261] | -
TRPS3: Tryptophan synthase (indoleglycerol phosphate) | C'-(3-Indolyl)-glycerol 3-phosphate → Glyceraldehyde 3-phosphate + Indole | cytosol | 4.1.2.8, 4.2.1.20 | trpA [b1260] and trpB [b1261] | -
PHETA1: Phenylalanine transaminase | 2-Oxoglutarate + L-Phenylalanine ⇌ L-Glutamate + Phenylpyruvate | cytosol | 2.6.1.1, 2.6.1.5, 2.6.1.57 | tyrB [b4054] or aspC [b0928] or ilvE [b3770] | -
TYRTA: Tyrosine transaminase | 2-Oxoglutarate + L-Tyrosine ⇌ 3-(4-Hydroxyphenyl)pyruvate + L-Glutamate | cytosol | 2.6.1.1, 2.6.1.5, 2.6.1.57 | tyrB [b4054] or aspC [b0928] | -
CHORM: Chorismate mutase | Chorismate → Prephenate | cytosol | 5.4.99.5 | pheA [b2599] or tyrA [b2600] | -
PPND: Prephenate dehydrogenase | NAD+ + Prephenate → 3-(4-Hydroxyphenyl)pyruvate + CO2 + NADH | cytosol | 1.3.1.12 | tyrA [b2600] | -
PPNDH: Prephenate dehydratase | H+ + Prephenate → CO2 + H2O + Phenylpyruvate | cytosol | 4.2.1.51, 4.2.1.91 | pheA [b2599] | -
QUINDH: Quinate dehydrogenase | NAD+ + Quinate ⇌ 3-Dehydroquinate + 2 H+ + NADH | cytosol | 1.1.1.24, 1.1.1.282 | ydiB [b1692] | -
TYRPpp: Phospho-L-tyrosine phosphatase (periplasmic) | H2O + Phosphotyrosine → Phosphate + L-Tyrosine | periplasm | - | aphA [b4055] | -

Genes: nhoA, trpD, trpE, pheA, tyrA, aroC, aroF, aroG, aroH, aroB, aroD, trpC, tyrB, aspC, ilvE, aroA, ydiB, aroE, aroK, aroL, tnaA, trpA, trpB, aphA